AGORA 1.03 Streptococcus vestibularis F0396: Alanine and aspartate metabolism
Organism: Streptococcus vestibularis F0396
9 reactions and 10 genes.

reaction | equation | compartment | EC | gene rule | PMID
ALAR: Alanine Racemase | L-alanine <=> D-alanine | cytosol | 5.1.1.1 | 904306.3.peg.752 | -
ALAALA: D-alanine--D-alanine ligase (EC 6.3.2.4) | 2 D-alanine + ATP => ADP + D-Alanyl-D-alanine + H+ + phosphate | cytosol | - | unknown gene | -
NACASPAH: N-Acetyl-L-Aspartate Amidohydrolase | N-acetyl-L-aspartate(2-) + H2O => acetate + L-aspartate(1-) | cytosol | 3.5.1.14, 3.5.1.15 | g.3655.peg.1534 | -
ARGSS: Argininosuccinate Synthase | L-aspartate(1-) + ATP + L-citrulline => AMP + N(omega)-(L-Arginino)succinate + H+ + Diphosphate | cytosol | 6.3.4.5 | 904306.3.peg.153 | -
ARGSL: Argininosuccinate Lyase | N(omega)-(L-Arginino)succinate <=> L-argininium(1+) + Fumarate | cytosol | 4.3.2.1 | 904306.3.peg.154 | -
ASNS2: asparagine synthetase | L-aspartate(1-) + ATP + Ammonium => AMP + L-asparagine + H+ + Diphosphate | cytosol | 6.3.1.1, 6.3.5.4 | 904306.3.peg.1829 | -
r0127: L-Asparagine Amidohydrolase / Cyanoamino Acid Metabolism / Nitrogen Metabolism Ec:3.5.1.1 Ec:3.5.1.38 | L-asparagine + H2O => L-aspartate(1-) + Ammonium | cytosol | - | 904306.3.peg.757 | -
ASPT: L-aspartase | L-aspartate(1-) => Fumarate + Ammonium | cytosol | 4.3.1.1 | 904306.3.peg.1830 | -
ASPTA: Aspartate Transaminase | 2-Oxoglutarate + L-aspartate(1-) <=> L-glutamate(1-) + Oxaloacetate | cytosol | 2.6.1.1 | 904306.3.peg.1019 or 904306.3.peg.1359 or 904306.3.peg.1360 | -